One subsystem of AGORA2 Enterococcus faecium E1634, a genome-scale metabolic model of Enterococcus faecium E1634, version 2.01: 25 reactions and 24 genes.

- ATP + 2-deoxy-D-ribose => 2-deoxy-D-ribose 5-phosphate(2-) + ADP + H+ in the cytosol. Deoxyribokinase (EC 2.7.1.15), encoded by OIW_RS09925.
- 2-deoxy-D-ribose 5-phosphate(2-) <=> Acetaldehyde + Glyceraldehyde 3-phosphate in the cytosol. 2-Deoxy-D-ribose-5-phosphate acetaldehyde-lyase (EC 4.1.2.4), encoded by OIW_RS11660.
- 2-Dehydro-3-deoxy-D-gluconate 6-phosphate <=> Glyceraldehyde 3-phosphate + Pyruvate in the cytosol. 2-dehydro-3-deoxy-D-gluconate-6-phosphate (EC 4.1.2.14), encoded by 1138910.3.1022_1.peg.
- Glyceraldehyde 3-phosphate + Sedoheptulose 7-phosphate <=> D-Erythrose 4-phosphate + D-Fructose 6-phosphate in the cytosol. Transaldolase (EC 2.2.1.2), encoded by 1138910.3.334_41.peg.
- Sedoheptulose 1,7-bisphosphate <=> Dihydroxyacetone phosphate + D-Erythrose 4-phosphate in the cytosol. Sedoheptulose 1,7-bisphosphate D-glyceraldehyde-3-phosphate-lyase (EC 4.1.2.13), encoded by OIW_RS10335 or OIW_RS16820.
- D-Erythrose 4-phosphate + D-xylulose 5-phosphate(2-) <=> D-Fructose 6-phosphate + Glyceraldehyde 3-phosphate in the cytosol. Transketolase (EC 2.2.1.1), encoded by 1138910.3.534_42.peg.
- alpha-D-Ribose 5-phosphate + D-xylulose 5-phosphate(2-) <=> Glyceraldehyde 3-phosphate + Sedoheptulose 7-phosphate in the cytosol. Transketolase (EC 2.2.1.1), encoded by 1138910.3.534_42.peg.
- ATP + Sedoheptulose 7-phosphate => ADP + H+ + Sedoheptulose 1,7-bisphosphate in the cytosol. ATPSedoheptulose 7-phosphate 1-phosphotransferase (EC 2.7.1.11), encoded by OIW_RS17825.
- 2-Deoxy-D-ribose 1-phosphate <=> 2-deoxy-D-ribose 5-phosphate(2-) in the cytosol. 2-Deoxy-D-Ribose 1-Phosphate 1, 5-Phosphomutase Ec:5.4.2.7, encoded by OIW_RS11630.
- beta-D-glucose 6-phosphate + NADP+ <=> 6-phospho-D-glucono-1,5-lactone + H+ + NADPH in the cytosol. beta-D-Glucose-6-phosphateNADP+ 1-oxoreductase (EC 1.1.1.49), encoded by 1138910.3.2352_46.peg.
- 6-phospho-D-glucono-1,5-lactone + H2O => 6-Phospho-D-gluconate + H+ in the cytosol. 6-Phosphogluconolactonase (EC 3.1.1.31), encoded by 1138910.3.2000_32.peg.
- 6-Phospho-D-gluconate + NADP+ => CO2 + NADPH + D-ribulose 5-phosphate(2-) in the cytosol. Phosphogluconate Dehydrogenase (EC 1.1.1.351, 1.1.1.44), encoded by 1138910.3.2474_18.peg or 1138910.3.346_18.peg or 1138910.3.347_18.peg.
- D-ribulose 5-phosphate(2-) <=> D-xylulose 5-phosphate(2-) in the cytosol. Ribulose 5-Phosphate 3-Epimerase (EC 5.1.3.1), encoded by OIW_RS12560.
- phosphate + D-xylulose 5-phosphate(2-) => Acetyl phosphate + Glyceraldehyde 3-phosphate + H2O in the cytosol. D-Xylulose 5-phosphate D-glyceraldehyde-3-phosphate-lyase (EC 4.1.2.22), encoded by OIW_RS06785.
- alpha-D-Ribose 5-phosphate <=> D-ribulose 5-phosphate(2-) in the cytosol. Ribose-5-Phosphate Isomerase (EC 5.3.1.6), encoded by 1138910.3.1193_39.peg.
- D-Glucose 6-phosphate + NADP+ => 6-phospho-D-glucono-1,5-lactone + H+ + NADPH in the cytosol. glucose 6-phosphate dehydrogenase, encoded by 1138910.3.2352_46.peg.
- ATP + D-gluconate => 6-Phospho-D-gluconate + ADP + H+ in the cytosol. gluconokinase (EC 2.7.1.12), encoded by OIW_RS12105.
- beta D-glucose + NAD+ <=> Gluconolactone + H+ + NADH in the cytosol. beta-D-Glucose:NAD+ 1-oxoreductase (EC 1.1.1.47), encoded by 1138910.3.178_16.peg or 1138910.3.364_16.peg.
- beta D-glucose + NADP+ <=> Gluconolactone + H+ + NADPH in the cytosol. beta-D-Glucose:NADP+ 1-oxoreductase (EC 1.1.1.47), encoded by 1138910.3.178_16.peg or 1138910.3.364_16.peg.
- alpha-D-Ribose 1-phosphate <=> alpha-D-Ribose 5-phosphate in the cytosol. Phosphopentomutase (EC 5.4.2.-, 5.4.2.2, 5.4.2.7), encoded by OIW_RS11630.
- ATP + alpha-D-Ribose 5-phosphate <=> AMP + H+ + 5-Phospho-alpha-D-ribose 1-diphosphate in the cytosol. Phosphoribosylpyrophosphate Synthetase (EC 2.7.6.1), encoded by OIW_RS12480 or OIW_RS14550.
- ATP + D-ribose => ADP + H+ + alpha-D-Ribose 5-phosphate in the cytosol. Ribokinase (EC 2.7.1.15), encoded by OIW_RS09925.
- ATP + D-ribulose => ADP + H+ + D-ribulose 5-phosphate(2-) in the cytosol. D-Ribulokinase (EC 2.7.1.47), encoded by OIW_RS15490.
- ATP + L-Ribulose => ADP + H+ + L-Ribulose 5-phosphate in the cytosol. L-ribulokinase (L-ribulose) (EC 2.7.1.16), encoded by OIW_RS15490.
- ATP + D-xylulose => ADP + H+ + D-xylulose 5-phosphate(2-) in the cytosol. Xylulokinase (EC 2.7.1.17), encoded by OIW_RS12225.

Subsystem: Pentose phosphate pathway